Transport, Inner Membrane in an organism or community that the file does not name (part 1 of 2)
Subsystem of 100_or_mb1_mdr_rdr_dp_mb2_lib_bz_fix (JorgeAEP/JorgeEspejel_MasterThesis), a genome-scale metabolic model of an organism or community that the file does not name. It holds 184 reactions and 56 genes.
The model file names no subsystems; reactions are grouped by the subsystem or pathway that their identifiers have in BiGG, VMH, KEGG or MetaCyc, so a group may be only a fragment of its pathway.

1. 1,2 diacylglycerol transport via flipping (periplasm to cytoplasm, n-C12:0)
   1,2-Diacyl-sn-glycerol (didodecanoyl, n-C12:0) [periplasm] -> 1,2-Diacyl-sn-glycerol (didodecanoyl, n-C12:0) [cytosol]
   MetaNetX MNXR94675

2. 1,2 diacylglycerol transport via flipping (periplasm to cytoplasm, n-C14:0)
   1,2-Diacyl-sn-glycerol (ditetradecanoyl, n-C14:0) [periplasm] -> 1,2-Diacyl-sn-glycerol (ditetradecanoyl, n-C14:0) [cytosol]
   MetaNetX MNXR94676

3. 1,2 diacylglycerol transport via flipping (periplasm to cytoplasm, n-C14:1)
   1,2-Diacyl-sn-glycerol (ditetradec-7-enoyl, n-C14:1) [periplasm] -> 1,2-Diacyl-sn-glycerol (ditetradec-7-enoyl, n-C14:1) [cytosol]
   MetaNetX MNXR94677

4. 1,2 diacylglycerol transport via flipping (periplasm to cytoplasm, n-C16:1)
   1,2-Diacyl-sn-glycerol (dihexadec-9-enoyl, n-C16:1) [periplasm] -> 1,2-Diacyl-sn-glycerol (dihexadec-9-enoyl, n-C16:1) [cytosol]
   MetaNetX MNXR94679

5. 1,2 diacylglycerol transport via flipping (periplasm to cytoplasm, n-C18:0)
   1,2-Diacyl-sn-glycerol (dioctadecanoyl, n-C18:0) [periplasm] -> 1,2-Diacyl-sn-glycerol (dioctadecanoyl, n-C18:0) [cytosol]
   MetaNetX MNXR94680

6. 2 5 diketo D gluconate transport via proton symport  reversible  periplasm
   2,5-diketo-D-gluconate [periplasm] + H+ [periplasm] -> 2,5-diketo-D-gluconate [cytosol] + H+ [cytosol]

7. 2-Acyl-sn-glycero-3-phosphatidate (n-C16:0) transporter via facilitated diffusion (periplasm)
   2-hexadecanoyl-sn-glycerol 3-phosphate [periplasm] -> 2-hexadecanoyl-sn-glycerol 3-phosphate [cytosol]
   MetaNetX MNXR94746

8. 2-Acyl-sn-glycero-3-phosphatidate (n-C18:1) transporter via facilitated diffusion (periplasm)
   2-octadec-11-enoyl-sn-glycerol 3-phosphate [periplasm] -> 2-octadec-11-enoyl-sn-glycerol 3-phosphate [cytosol]
   MetaNetX MNXR94749

9. 2-Acyl-sn-glycero-3-phosphoethanolamine (n-C12:0) transporter via facilitated diffusion (periplasm)
   2-Acyl-sn-glycero-3-phosphoethanolamine (n-C12:0) [periplasm] -> 2-Acyl-sn-glycero-3-phosphoethanolamine (n-C12:0) [cytosol]
   MetaNetX MNXR94750

10. 2-Acyl-sn-glycero-3-phosphoethanolamine (n-C14:0) transporter via facilitated diffusion (periplasm)
   2-Acyl-sn-glycero-3-phosphoethanolamine (n-C14:0) [periplasm] -> 2-Acyl-sn-glycero-3-phosphoethanolamine (n-C14:0) [cytosol]
   MetaNetX MNXR94751

11. 2-Acyl-sn-glycero-3-phosphoethanolamine (n-C14:1) transporter via facilitated diffusion (periplasm)
   2-Acyl-sn-glycero-3-phosphoethanolamine (n-C14:1) [periplasm] -> 2-Acyl-sn-glycero-3-phosphoethanolamine (n-C14:1) [cytosol]
   MetaNetX MNXR94752

12. 2-Acyl-sn-glycero-3-phosphoethanolamine (n-C16:1) transporter via facilitated diffusion (periplasm)
   2-Acyl-sn-glycero-3-phosphoethanolamine (n-C16:1) [periplasm] -> 2-Acyl-sn-glycero-3-phosphoethanolamine (n-C16:1) [cytosol]
   MetaNetX MNXR94754

13. 2-Acyl-sn-glycero-3-phosphoethanolamine (n-C18:0) transporter via facilitated diffusion (periplasm)
   2-Acyl-sn-glycero-3-phosphoethanolamine (n-C18:0) [periplasm] -> 2-Acyl-sn-glycero-3-phosphoethanolamine (n-C18:0) [cytosol]
   MetaNetX MNXR94755

14. 2-Acyl-sn-glycero-3-phosphoethanolamine (n-C18:1) transporter via facilitated diffusion (periplasm)
   2-Acyl-sn-glycero-3-phosphoethanolamine (n-C18:1) [periplasm] -> 2-Acyl-sn-glycero-3-phosphoethanolamine (n-C18:1) [cytosol]
   MetaNetX MNXR94756

15. 2-Acyl-sn-glycero-3-phosphoglycerol (n-C12:0) transporter via facilitated diffusion (periplasm)
   2-Acyl-sn-glycero-3-phosphoglycerol (n-C12:0) [periplasm] -> 2-Acyl-sn-glycero-3-phosphoglycerol (n-C12:0) [cytosol]
   MetaNetX MNXR94764

16. 2-Acyl-sn-glycero-3-phosphoglycerol (n-C14:0) transporter via facilitated diffusion (periplasm)
   2-Acyl-sn-glycero-3-phosphoglycerol (n-C14:0) [periplasm] -> 2-Acyl-sn-glycero-3-phosphoglycerol (n-C14:0) [cytosol]
   MetaNetX MNXR94765

17. 2-Acyl-sn-glycero-3-phosphoglycerol (n-C14:1) transporter via facilitated diffusion (periplasm)
   2-Acyl-sn-glycero-3-phosphoglycerol (n-C14:1) [periplasm] -> 2-Acyl-sn-glycero-3-phosphoglycerol (n-C14:1) [cytosol]
   MetaNetX MNXR94766

18. 2-Acyl-sn-glycero-3-phosphoglycerol (n-C16:0) transporter via facilitated diffusion (periplasm)
   2-Acyl-sn-glycero-3-phosphoglycerol (n-C16:0) [periplasm] -> 2-Acyl-sn-glycero-3-phosphoglycerol (n-C16:0) [cytosol]
   MetaNetX MNXR94767

19. 2-Acyl-sn-glycero-3-phosphoglycerol (n-C16:1) transporter via facilitated diffusion (periplasm)
   2-Acyl-sn-glycero-3-phosphoglycerol (n-C16:1) [periplasm] -> 2-Acyl-sn-glycero-3-phosphoglycerol (n-C16:1) [cytosol]
   MetaNetX MNXR94768

20. 2-Acyl-sn-glycero-3-phosphoglycerol (n-C18:0) transporter via facilitated diffusion (periplasm)
   2-Acyl-sn-glycero-3-phosphoglycerol (n-C18:0) [periplasm] -> 2-Acyl-sn-glycero-3-phosphoglycerol (n-C18:0) [cytosol]
   MetaNetX MNXR94769

21. 2-Acyl-sn-glycero-3-phosphoglycerol (n-C18:1) transporter via facilitated diffusion (periplasm)
   2-Acyl-sn-glycero-3-phosphoglycerol (n-C18:1) [periplasm] -> 2-Acyl-sn-glycero-3-phosphoglycerol (n-C18:1) [cytosol]
   MetaNetX MNXR94770

22. 3OXOADPt LPAREN pp RPAREN
   3-Oxoadipate [periplasm] + H+ [periplasm] -> 3-Oxoadipate [cytosol] + H+ [cytosol]
   Genes: DNMBOK_00922
   MetaNetX MNXR94969

23. 4-hydroxybenzoate transport out via antiporter
   4-Hydroxybenzoate [cytosol] + H+ [periplasm] -> 4-Hydroxybenzoate [periplasm] + H+ [cytosol]
   Genes: DNMBOK_04389

24. 5-Dehydro-D-gluconate transport via proton symport, reversible (periplasm)
   5-Dehydro-D-gluconate [periplasm] + H+ [periplasm] -> 5-Dehydro-D-gluconate [cytosol] + H+ [cytosol]
   Genes: DNMBOK_03741
   Rhea 28819, 28820; MetaNetX MNXR95066

25. Acetaldehyde reversible transport (periplasm)
   Acetaldehyde [periplasm] <-> Acetaldehyde [cytosol]
   Genes: none (spontaneous)
   MetaNetX MNXR95212

26. Acetate transport out via proton symport (periplasm)
   Acetate [periplasm] + H+ [periplasm] -> Acetate [cytosol] + H+ [cytosol]
   MetaNetX MNXR95429

27. Adenosine transport in via proton symport (periplasm)
   Adenosine [periplasm] + H+ [periplasm] -> Adenosine [cytosol] + H+ [cytosol]
   Genes: DNMBOK_03211
   Rhea 29987, 29988; MetaNetX MNXR95461

28. 2-oxoglutarate reversible transport via symport (periplasm)
   2-Oxoglutarate [periplasm] + H+ [periplasm] -> 2-Oxoglutarate [cytosol] + H+ [cytosol]
   Genes: DNMBOK_00922
   Rhea 29011, 29012; MetaNetX MNXR95661

29. Ampicilin transport  periplasm
   Ampicillin [periplasm] -> Ampicillin [cytosol]

30. L-arginine transport via ABC system (periplasm), EC 3.6.3.21
   L-Arginine [periplasm] + ATP [cytosol] + H2O [cytosol] -> ADP [cytosol] + L-Arginine [cytosol] + H+ [cytosol] + Phosphate [cytosol]
   Genes: DNMBOK_04694
   Rhea 29879, 29880; MetaNetX MNXR95952

31. Arsenite transporter via sodium antiport (periplasm)
   Arsenite [cytosol] + Sodium [periplasm] -> Arsenite [periplasm] + Sodium [cytosol]
   Genes: DNMBOK_02867
   MetaNetX MNXR96071

32. L-aspartate transport via ABC system (periplasm), EC 3.6.3.21
   L-Aspartate [periplasm] + ATP [cytosol] + H2O [cytosol] -> ADP [cytosol] + L-Aspartate [cytosol] + H+ [cytosol] + Phosphate [cytosol]
   Genes: DNMBOK_01900
   Rhea 29039, 29040; MetaNetX MNXR96103

33. Succinate:aspartate antiporter (periplasm)
   L-Aspartate [periplasm] + Succinate [cytosol] <-> L-Aspartate [cytosol] + Succinate [periplasm]
   Rhea 29343, 29344; MetaNetX MNXR104611

34. Succinate transport via proton symport (2 H) (periplasm)
   2 H+ [periplasm] + Succinate [periplasm] -> 2 H+ [cytosol] + Succinate [cytosol]
   Genes: DNMBOK_01038 or DNMBOK_03889
   Rhea 29303, 29304; MetaNetX MNXR104620

35. Aspartate transport via proton symport (2 H) (periplasm)
   L-Aspartate [periplasm] + 2 H+ [periplasm] -> L-Aspartate [cytosol] + 2 H+ [cytosol]
   Genes: DNMBOK_03889
   Rhea 29287, 29288; MetaNetX MNXR96104

36. Butyrate transport via sodium symport (periplasm)
   Butyrate (n-C4:0) [periplasm] + Sodium [periplasm] -> Butyrate (n-C4:0) [cytosol] + Sodium [cytosol]
   MetaNetX MNXR96354

37. Calcium transport via ABC system (periplasm), EC 3.6.3.8
   ATP [cytosol] + Calcium [periplasm] + H2O [cytosol] -> ADP [cytosol] + Calcium [cytosol] + H+ [cytosol] + Phosphate [cytosol]
   Rhea 18105, 18106; MetaNetX MNXR96434

38. Lysine/Cadaverine antiporter (periplasm)
   1,5-Diaminopentane [cytosol] + H+ [periplasm] + L-Lysine [periplasm] -> 1,5-Diaminopentane [periplasm] + H+ [cytosol] + L-Lysine [cytosol]
   MetaNetX MNXR96445

39. Catechol transport via diffusion   periplasm
   Catechol [periplasm] <-> Catechol [cytosol]
   MetaNetX MNXR96459

40. Chloramphenicol transport via diffusion  periplasm to cytosol
   Chloramphenicol [periplasm] -> Chloramphenicol [cytosol]

41. CO2 transporter via diffusion (periplasm)
   CO2 [periplasm] <-> CO2 [cytosol]
   Genes: none (spontaneous)
   MetaNetX MNXR96810

42. Creatine transport via proton symport  reversible  periplasm
   Creatine cytosol [periplasm] + H+ [periplasm] -> Creatine cytosol [cytosol] + H+ [cytosol]
   Genes: DNMBOK_00922

43. L-carnitine transport via ABC system (periplasm)
   ATP [cytosol] + L-Carnitine [periplasm] + H2O [cytosol] -> ADP [cytosol] + L-Carnitine [cytosol] + H+ [cytosol] + Phosphate [cytosol]
   Genes: DNMBOK_02533 or DNMBOK_03760
   Rhea 38719, 38720; MetaNetX MNXR96905

44. Chromate transport via ABC system (periplasm)
   ATP [cytosol] + Chromate [periplasm] + H2O [cytosol] -> ADP [cytosol] + Chromate [cytosol] + H+ [cytosol] + Phosphate [cytosol]
   Genes: DNMBOK_05098
   MetaNetX MNXR96912

45. Copper transport via ABC system (periplasm), EC 3.6.3.4
   ATP [cytosol] + Copper [periplasm] + H2O [cytosol] -> ADP [cytosol] + Copper [cytosol] + H+ [cytosol] + Phosphate [cytosol]
   Genes: DNMBOK_02877
   Rhea 10376, 10377; MetaNetX MNXR96952

46. Cyanate transport via proton symport  periplasm
   Hydrogen cyanide [periplasm] + H+ [periplasm] -> Hydrogen cyanide [cytosol] + H+ [cytosol]

47. L-cysteine export via ABC system (cytoplasm to periplasm), EC 3.6.3.21
   ATP [cytosol] + L-Cysteine [cytosol] + H2O [cytosol] -> ADP [cytosol] + L-Cysteine [periplasm] + H+ [cytosol] + Phosphate [cytosol]
   Genes: DNMBOK_03463
   Rhea 29783, 29784; MetaNetX MNXR97026

48. L-cysteine export via facilitated transport
   L-Cysteine [cytosol] -> L-Cysteine [periplasm]
   Genes: DNMBOK_01062
   Rhea 29655, 29656; MetaNetX MNXR97029

49. Cytidine transport in via proton symport (periplasm)
   Cytidine [periplasm] + H+ [periplasm] -> Cytidine [cytosol] + H+ [cytosol]
   Genes: DNMBOK_03211
   Rhea 29983, 29984; MetaNetX MNXR97044

50. Co transport via diffusion (periplasm to cytosol)
   Carbon monoxide [periplasm] <-> Carbon monoxide [cytosol]
   Genes: none (spontaneous)
   MetaNetX MNXR96863

51. Deoxyadenosine transport in via proton symport (periplasm)
   Deoxyadenosine [periplasm] + H+ [periplasm] -> Deoxyadenosine [cytosol] + H+ [cytosol]
   Genes: DNMBOK_03211
   Rhea 29979, 29980; MetaNetX MNXR97080

52. D-alanine transport via ABC peptide transporter
   D-Alanine [periplasm] + ATP [cytosol] + H2O [cytosol] -> ADP [cytosol] + D-Alanine [cytosol] + H+ [cytosol] + Phosphate [cytosol]

53. Deoxycytidine transport in via proton symport (periplasm)
   Deoxycytidine [periplasm] + H+ [periplasm] -> Deoxycytidine [cytosol] + H+ [cytosol]
   Genes: DNMBOK_03211
   Rhea 29975, 29976; MetaNetX MNXR97209

54. Deoxyguanosine transport in via proton symport (periplasm)
   Deoxyguanosine [periplasm] + H+ [periplasm] -> Deoxyguanosine [cytosol] + H+ [cytosol]
   Genes: DNMBOK_03211
   MetaNetX MNXR97325

55. Deoxyinosine transport in via proton symport (periplasm)
   Deoxyinosine [periplasm] + H+ [periplasm] -> Deoxyinosine [cytosol] + H+ [cytosol]
   Genes: DNMBOK_03211
   Rhea 29971, 29972; MetaNetX MNXR97465

56. Deoxyuridine transport in via proton symport (periplasm)
   Deoxyuridine [periplasm] + H+ [periplasm] -> Deoxyuridine [cytosol] + H+ [cytosol]
   Genes: DNMBOK_03211
   Rhea 29967, 29968; MetaNetX MNXR97820

57. Fatty-acid--CoA ligase (isovalerate transport via vectoral Co-A coupling)
   3-Methylbutanoic acid [periplasm] + ATP [cytosol] + CoA [cytosol] + H+ [periplasm] -> AMP [cytosol] + H+ [cytosol] + Isovaleryl-CoA [cytosol] + Diphosphate [cytosol]
   MetaNetX MNXR99202

58. Fatty-acid--CoA ligase (pentanoate / valerate transport via vectoral Co-A coupling)
   ATP [cytosol] + CoA [cytosol] + H+ [periplasm] + Pentanoate [periplasm] -> AMP [cytosol] + H+ [cytosol] + Diphosphate [cytosol] + Pentanoyl-CoA [cytosol]
   MetaNetX MNXR99203

59. Formaldehyde transport via diffusion (periplasm)
   Formaldehyde [periplasm] <-> Formaldehyde [cytosol]
   Genes: none (spontaneous)
   MetaNetX MNXR99238

60. Iron (III) transport via ABC system (GTP) (periplasm)
   Iron (Fe3+) [periplasm] + GTP [cytosol] + H2O [cytosol] -> Iron (Fe3+) [cytosol] + GDP [cytosol] + H+ [cytosol] + Phosphate [cytosol]
   Genes: DNMBOK_01495
   MetaNetX MNXR99513

61. Enterochelin transport2 via ABC system periplasm
   ATP [cytosol] + Enterochelin [cytosol] + H2O [cytosol] -> ADP [cytosol] + Enterochelin [periplasm] + H+ [cytosol] + Phosphate [cytosol]
   Genes: DNMBOK_03463
   MetaNetX MNXR99542

62. Enterochelin transport (secretion)
   Enterochelin [cytosol] + H+ [periplasm] -> Enterochelin [periplasm] + H+ [cytosol]
   Genes: DNMBOK_00130
   Rhea 29435, 29436; MetaNetX MNXR99550

63. Formamide transport
   Formamide [cytosol] <-> Formamide [periplasm]
   MetaNetX MNXR99611

64. L-fucose transport via proton symport (periplasm)
   L-Fucose [periplasm] + H+ [periplasm] -> L-Fucose [cytosol] + H+ [cytosol]
   Genes: DNMBOK_03598
   MetaNetX MNXR99703

65. Fumarate transport via proton symport (2 H) (periplasm)
   Fumarate [periplasm] + 2 H+ [periplasm] -> Fumarate [cytosol] + 2 H+ [cytosol]
   Genes: DNMBOK_03889
   Rhea 29331, 29332; MetaNetX MNXR99711

66. D-galacturonate transport via proton symport, reversible (periplasm)
   D-Galacturonate [periplasm] + H+ [periplasm] -> D-Galacturonate [cytosol] + H+ [cytosol]
   Genes: DNMBOK_03580 or DNMBOK_03708
   MetaNetX MNXR100020

67. D-gluconate transport via proton symport, reversible (periplasm)
   D-Gluconate [periplasm] + H+ [periplasm] -> D-Gluconate [cytosol] + H+ [cytosol]
   Genes: DNMBOK_03741
   Rhea 28831, 28832; MetaNetX MNXR100209

68. D-glucuronate transport via proton symport, reversible (periplasm)
   D-Glucuronate [periplasm] + H+ [periplasm] -> D-Glucuronate [cytosol] + H+ [cytosol]
   Genes: DNMBOK_03580 or DNMBOK_03708
   Rhea 28955, 28956; MetaNetX MNXR100234

69. D-glucose transport in via proton symport (periplasm)
   D-Glucose [periplasm] + H+ [periplasm] -> D-Glucose [cytosol] + H+ [cytosol]
   Genes: DNMBOK_02707
   MetaNetX MNXR100238

70. L-glutamine transport via ABC system (periplasm), EC 3.6.3.21
   ATP [cytosol] + L-Glutamine [periplasm] + H2O [cytosol] -> ADP [cytosol] + L-Glutamine [cytosol] + H+ [cytosol] + Phosphate [cytosol]
   Genes: DNMBOK_02533
   Rhea 29895, 29896; MetaNetX MNXR100258

71. Glutarate reversible transport via symport  periplasm
   Glutarate [periplasm] + H+ [periplasm] -> Glutarate [cytosol] + H+ [cytosol]
   Genes: DNMBOK_00922

72. L-glutamate transport via ABC system (periplasm), EC 3.6.3.21
   ATP [cytosol] + L-Glutamate [periplasm] + H2O [cytosol] -> ADP [cytosol] + L-Glutamate [cytosol] + H+ [cytosol] + Phosphate [cytosol]
   Genes: DNMBOK_01900
   Rhea 29035, 29036; MetaNetX MNXR100299

73. Glycerol transport via channel (periplasm)
   Glycerol [cytosol] <-> Glycerol [periplasm]
   Genes: none (spontaneous)
   Rhea 29675, 29676; MetaNetX MNXR100343

74. Glutathione export via ABC system (cytoplasm to periplasm)
   ATP [cytosol] + Reduced glutathione [cytosol] + H2O [cytosol] -> ADP [cytosol] + Reduced glutathione [periplasm] + H+ [cytosol] + Phosphate [cytosol]
   Genes: DNMBOK_03463
   Rhea 29787, 29788; MetaNetX MNXR100447

75. H2O transport via diffusion (periplasm)
   H2O [periplasm] <-> H2O [cytosol]
   Genes: DNMBOK_02029 (can also be spontaneous)
   Rhea 29667, 29668; MetaNetX MNXR98641

76. Hydrogen transport diffusion (periplasm)
   Hydrogen [periplasm] <-> Hydrogen [cytosol]
   Genes: none (spontaneous)
   MetaNetX MNXR100495

77. L-histidine transport via ABC system (periplasm), EC 3.6.3.21
   ATP [cytosol] + H2O [cytosol] + L-Histidine [periplasm] -> ADP [cytosol] + H+ [cytosol] + L-Histidine [cytosol] + Phosphate [cytosol]
   Genes: DNMBOK_04694
   Rhea 29891, 29892; MetaNetX MNXR100644

78. L-histidine reversible transport via proton symport (periplasm)
   H+ [periplasm] + L-Histidine [periplasm] -> H+ [cytosol] + L-Histidine [cytosol]
   Genes: DNMBOK_04752
   Rhea 37047, 37048; MetaNetX MNXR100645

79. L-homoserineserine efflux via proton symport
   H+ [periplasm] + L-Homoserine [cytosol] -> H+ [cytosol] + L-Homoserine [periplasm]
   Genes: DNMBOK_03201
   Rhea 29003, 29004; MetaNetX MNXR100676

80. L-idonate transport via proton symport, reversible (periplasm), EC 3.6.3
   H+ [periplasm] + L-Idonate [periplasm] -> H+ [cytosol] + L-Idonate [cytosol]
   Genes: DNMBOK_03741
   Rhea 29571, 29572; MetaNetX MNXR100803

81. Indole transport via proton symport, irreversible (periplasm)
   H+ [periplasm] + Indole [periplasm] -> H+ [cytosol] + Indole [cytosol]
   Genes: DNMBOK_00429 or DNMBOK_03602 or (DNMBOK_00429 and DNMBOK_00430)
   Rhea 29227, 29228; MetaNetX MNXR100835

82. Na+/myo-inositol symporter (periplasm)
   Myo-Inositol [periplasm] + Sodium [periplasm] -> Myo-Inositol [cytosol] + Sodium [cytosol]
   Genes: DNMBOK_04765
   MetaNetX MNXR100840

83. KDO(2)-lipid IV A transport via ABC system (periplasm)
   ATP [cytosol] + H2O [cytosol] + KDO(2)-lipid IV(A) [cytosol] -> ADP [cytosol] + H+ [cytosol] + KDO(2)-lipid IV(A) [periplasm] + Phosphate [cytosol]
   Genes: DNMBOK_04123 or DNMBOK_04700
   Rhea 35247, 35248; MetaNetX MNXR100899

84. L-alanyl-D-glutamate transport in via proton symport (periplasm)
   L-alanine-D-glutamate [periplasm] + H+ [periplasm] -> L-alanine-D-glutamate [cytosol] + H+ [cytosol]
   Genes: DNMBOK_00937
   Rhea 35123, 35124; MetaNetX MNXR101004

85. L-alanyl-L-glutamate transport in via proton symport (periplasm)
   L-alanine-L-glutamate [periplasm] + H+ [periplasm] -> L-alanine-L-glutamate [cytosol] + H+ [cytosol]
   Genes: DNMBOK_00937
   Rhea 35131, 35132; MetaNetX MNXR101006

86. Lactose transport via proton aniport (periplasm)
   H+ [periplasm] + Lactose [cytosol] -> H+ [cytosol] + Lactose [periplasm]
   Genes: DNMBOK_03195 or DNMBOK_03320
   Rhea 28863, 28864; MetaNetX MNXR101026

87. L-lysine transport via ABC system (periplasm), EC 3.6.3.21
   ATP [cytosol] + H2O [cytosol] + L-Lysine [periplasm] -> ADP [cytosol] + H+ [cytosol] + L-Lysine [cytosol] + Phosphate [cytosol]
   Genes: DNMBOK_01900 or DNMBOK_03760 or DNMBOK_04694
   Rhea 29887, 29888; MetaNetX MNXR101265

88. L-Lyxose transport via proton symport (periplasm)
   H+ [periplasm] + L-Lyxose [periplasm] -> H+ [cytosol] + L-Lyxose [cytosol]
   Genes: DNMBOK_03682
   MetaNetX MNXR101271

89. D-Malate transport via proton symport (2 H) (periplasm)
   2 H+ [periplasm] + D-Malate [periplasm] -> 2 H+ [cytosol] + D-Malate [cytosol]
   Genes: DNMBOK_03889
   Rhea 28715, 28716; MetaNetX MNXR101340

90. Maltohexaose transport via ABC system (periplasm)
   ATP [cytosol] + H2O [cytosol] + Maltohexaose [periplasm] -> ADP [cytosol] + H+ [cytosol] + Maltohexaose [cytosol] + Phosphate [cytosol]
   MetaNetX MNXR101353

91. Malate transport via proton symport (2 H) (periplasm)
   2 H+ [periplasm] + L-Malate [periplasm] -> 2 H+ [cytosol] + L-Malate [cytosol]
   Genes: DNMBOK_01038 or DNMBOK_03889
   Rhea 29339, 29340; MetaNetX MNXR101370

92. Methanol reversible transport via diffusion (periplasm)
   Methanol [periplasm] <-> Methanol [cytosol]
   Genes: none (spontaneous)
   Rhea 34871, 34872; MetaNetX MNXR101464

93. D-methionine transport via ABC system (periplasm)
   ATP [cytosol] + H2O [cytosol] + D-Methionine [periplasm] -> ADP [cytosol] + H+ [cytosol] + D-Methionine [cytosol] + Phosphate [cytosol]
   Genes: DNMBOK_01900 or DNMBOK_05098 or (DNMBOK_03483 and DNMBOK_03485) or (DNMBOK_03484 and DNMBOK_03485) or (DNMBOK_03483 and DNMBOK_03484 and DNMBOK_03485)
   Rhea 29767, 29768; MetaNetX MNXR101472

94. L-methionine transport via ABC system (periplasm)
   ATP [cytosol] + H2O [cytosol] + L-Methionine [periplasm] -> ADP [cytosol] + H+ [cytosol] + L-Methionine [cytosol] + Phosphate [cytosol]
   Genes: DNMBOK_01900 or DNMBOK_05098 or (DNMBOK_03483 and DNMBOK_03485) or (DNMBOK_03484 and DNMBOK_03485) or (DNMBOK_03483 and DNMBOK_03484 and DNMBOK_03485)
   Rhea 29779, 29780; MetaNetX MNXR101489

95. Magnesium transport in via proton symport (periplasm)
   H+ [periplasm] + Magnesium [periplasm] -> H+ [cytosol] + Magnesium [cytosol]
   Genes: DNMBOK_02315
   MetaNetX MNXR101553

96. Passive diffusion
   M-Xylene [periplasm] <-> M-Xylene [cytosol]
   MetaNetX MNXR101794

97. NMN permease (periplasm)
   NMN [periplasm] -> NMN [cytosol]
   Genes: DNMBOK_01114
   Rhea 28482, 28483; MetaNetX MNXR101972

98. Nitrate transport in via proton symport (periplasm)
   H+ [periplasm] + Nitrate [periplasm] -> H+ [cytosol] + Nitrate [cytosol]
   Genes: DNMBOK_04058
   MetaNetX MNXR101993

99. Oxaloacetate transport via proton symport 2 H  periplasm
   2 H+ [periplasm] + Oxaloacetate [periplasm] -> 2 H+ [cytosol] + Oxaloacetate [cytosol]
   Genes: DNMBOK_03889
   MetaNetX MNXR102101

100. Ornithine transport via ABC system (periplasm), EC 3.6.3.21
   ATP [cytosol] + H2O [cytosol] + Ornithine [periplasm] -> ADP [cytosol] + H+ [cytosol] + Ornithine [cytosol] + Phosphate [cytosol]
   Genes: DNMBOK_03760 or DNMBOK_04694
   Rhea 29883, 29884; MetaNetX MNXR102222

101. Orotate transport via proton symport (2 H) (periplasm)
   2 H+ [periplasm] + Orotate [periplasm] -> 2 H+ [cytosol] + Orotate [cytosol]
   Genes: DNMBOK_01038 or DNMBOK_03889
   Rhea 29347, 29348; MetaNetX MNXR102229